Model Exported from COBRA Toolbox (emilpaulitz/PCM), a genome-scale metabolic model of an organism or community that the file does not name: subsystems with one or two reactions (part 3 of 3)

MetaCyc:heptaprenyl diphosphate biosynthesis
- 3 H+, proton + 4 [PR0101] Isopentenyl_diphosphate + [PR010301] trans_trans-Farnesyl_diphosphate → 4 Diphosphate, Pyrophosphate + all-trans-Heptaprenyl diphosphate in the chloroplast. (2E,6E)-farnesyl-diphosphate:isopentenyl-diphosphate farnesyltranstransferase (adding 4 isopentenyl units) (EC 2.5.1.30), encoded by lcl_NC_035442.2_prot_XP_021989382.1_2908 or lcl_NC_035442.2_prot_XP_021989383.1_2909 or lcl_NC_035444.2_prot_XP_021998171.1_2312. Evidence and GPR from Uniprot or BRENDA

Pinene, camphor and geraniol degradation
- NAD+ + (+)-exo-5-Hydroxycamphor → NADH + H+, proton + (+)-Bornane-2,5-dione in the chloroplast. 5-exo-hydroxycamphor:NAD+ oxidoreductase (EC 1.1.1.327), encoded by lcl_NC_035442.2_prot_XP_021990467.1_4166 or lcl_NC_035449.2_prot_XP_022025737.1_362. Evidence and GPR from Uniprot or BRENDA

Phosphonate and phosphinate metabolism
- 2-Phosphinomethylmalate → 3-Phosphinomethylmalate in the chloroplast. 2-phosphinomethylmalate hydro-lyase [3-phosphinomethylmalate-forming]; (EC 4.2.1.166), encoded by lcl_NC_035435.2_prot_XP_022027985.1_2187 or lcl_NC_035435.2_prot_XP_022028555.2_2908 or lcl_NC_035435.2_prot_XP_035844378.1_2907 or lcl_NC_035436.2_prot_XP_022036341.1_4761 or lcl_NC_035436.2_prot_XP_022036342.1_4762. Evidence and GPR from Uniprot or BRENDA
- H2O, water + alpha-D-Ribose 1,2-cyclic phosphate 5-phosphate → D-Ribose 1,5-bisphosphate in the chloroplast. 5-phospho-alpha-D-ribose 1,2-cyclic phosphate 2-phosphohydrolase (alpha-D-ribose 1,5-bisphosphate-forming) (EC 3.1.4.55), encoded by Potri.003G040200 or Potri.011G081600 or Potri.003G036800. Evidence and GPR from Uniprot or BRENDA

MetaCyc:plastoquinol-9 biosynthesis I
- O2, oxygen + 3-(4-Hydroxyphenyl)pyruvate → CO2, carbon dioxide + Homogentisate in the chloroplast. 4-hydroxyphenylpyruvate:oxygen oxidoreductase (hydroxylating,decarboxylating); 1.13.11.27, encoded by AT1G06570.

Sesquiterpenoid and triterpenoid biosynthesis
- NAD+ + (2E,6E)-Farnesol → NADH + H+, proton + 2-trans,6-trans-Farnesal in the chloroplast. (2E,6E)-farnesol:NAD+ 1-oxidoreductase (EC 1.1.1.354), encoded by GRMZM5G836994_T01.CDS. Evidence and GPR from Uniprot or BRENDA

Flavonoid biosynthesis
- UDP-Glucose + Phloretin → Uridine diphosphate + H+, proton + Phlorizin in the chloroplast. UDP-alpha-D-glucose:phloretin 2'-O-D-glucosyltransferase (EC 2.4.1.357), encoded by GRMZM2G114354_T05.CDS or GRMZM2G114354_T01.CDS or GRMZM2G114354_T03.CDS or GRMZM2G114354_T02.CDS or GRMZM2G114354_T04.CDS. Evidence and GPR from Uniprot or BRENDA

MetaCyc:octaprenyl diphosphate biosynthesis
- 3 H+, proton + 5 [PR0101] Isopentenyl_diphosphate + [PR010301] trans_trans-Farnesyl_diphosphate → 5 Diphosphate, Pyrophosphate + all-trans-Octaprenyl diphosphate in the chloroplast. (2E,6E)-farnesyl-diphosphate:isopentenyl-diphosphate farnesyltranstransferase (adding 5 isopentenyl units) (EC 2.5.1.90), encoded by GRMZM2G112728_T05.CDS or GRMZM2G163809_T05.CDS or GRMZM2G112728_T03.CDS or GRMZM2G115077_T01.CDS or GRMZM2G112728_T01.CDS or GRMZM2G163809_T03.CDS or GRMZM2G163809_T06.CDS or GRMZM2G112728_T06.CDS or GRMZM2G112728_T04.CDS or GRMZM2G163809_T04.CDS or GRMZM2G112728_T02.CDS or GRMZM2G163809_T01.CDS or GRMZM2G163809_T02.CDS. Evidence and GPR from Uniprot or BRENDA

Styrene degradation
- 2 H+, proton + Fumarate + Acetoacetate → H2O, water + 4-Fumarylacetoacetate in the chloroplast. 4-fumarylacetoacetate fumarylhydrolase (EC 3.7.1.2), encoded by GRMZM2G177937_T02.CDS or GRMZM2G177937_T01.CDS or GRMZM2G177937_T03.CDS or GRMZM2G088305_T01.CDS or GRMZM2G029566_T02.CDS or GRMZM2G093359_T02.CDS or GRMZM2G029566_T01.CDS or GRMZM2G093359_T01.CDS or GRMZM2G029566_T03.CDS. Evidence and GPR from Uniprot or BRENDA
- H2O, water + H+, proton + Acrylamide → Ammonia + Acrylic acid in the chloroplast. AMID5 (EC 3.5.1.4), encoded by GRMZM2G022192_T01.CDS or GRMZM5G819320_T01.CDS or GRMZM2G022192_T03.CDS or GRMZM5G819320_T02.CDS or GRMZM2G022192_T02.CDS or GRMZM2G443495_T02.CDS or GRMZM2G053466_T07.CDS or GRMZM2G169087_T01.CDS or GRMZM2G117614_T01.CDS or GRMZM2G053466_T08.CDS or GRMZM2G117614_T04.CDS or GRMZM2G111309_T01.CDS or GRMZM2G053466_T04.CDS or GRMZM2G443495_T04.CDS or GRMZM2G443495_T05.CDS or GRMZM2G159542_T02.CDS or GRMZM2G117614_T03.CDS or GRMZM2G443495_T01.CDS or GRMZM2G053466_T03.CDS or GRMZM2G159542_T01.CDS or GRMZM2G053466_T01.CDS or GRMZM2G053466_T02.CDS or GRMZM2G103825_T01.CDS or GRMZM2G023023_T01.CDS or GRMZM2G053466_T06.CDS or GRMZM2G443495_T03.CDS or GRMZM2G117614_T02.CDS or GRMZM2G053466_T05.CDS. Evidence and GPR from Uniprot or BRENDA

MetaCyc:L-arginine degradation X (arginine monooxygenase pathway)
- H2O, water + H+, proton + 4-Guanidinobutanamide → Ammonia + 4-Guanidinobutanoate in the chloroplast. 4-guanidinobutanamide amidohydrolase (EC 3.5.1.4), encoded by GRMZM2G022192_T01.CDS or GRMZM5G819320_T01.CDS or GRMZM2G022192_T03.CDS or GRMZM5G819320_T02.CDS or GRMZM2G022192_T02.CDS or GRMZM2G443495_T02.CDS or GRMZM2G053466_T07.CDS or GRMZM2G169087_T01.CDS or GRMZM2G117614_T01.CDS or GRMZM2G053466_T08.CDS or GRMZM2G117614_T04.CDS or GRMZM2G111309_T01.CDS or GRMZM2G053466_T04.CDS or GRMZM2G443495_T04.CDS or GRMZM2G443495_T05.CDS or GRMZM2G159542_T02.CDS or GRMZM2G117614_T03.CDS or GRMZM2G443495_T01.CDS or GRMZM2G053466_T03.CDS or GRMZM2G159542_T01.CDS or GRMZM2G053466_T01.CDS or GRMZM2G053466_T02.CDS or GRMZM2G103825_T01.CDS or GRMZM2G023023_T01.CDS or GRMZM2G053466_T06.CDS or GRMZM2G443495_T03.CDS or GRMZM2G117614_T02.CDS or GRMZM2G053466_T05.CDS. Evidence and GPR from Uniprot or BRENDA

MetaCyc:indole-3-acetate biosynthesis II
- H2O, water + H+, proton + (Indol-3-yl)acetamide → Ammonia + Indole-3-acetate in the chloroplast. indole-3-acetamide amidohydrolase (EC 3.5.1.4), encoded by GRMZM2G022192_T01.CDS or GRMZM5G819320_T01.CDS or GRMZM2G022192_T03.CDS or GRMZM5G819320_T02.CDS or GRMZM2G022192_T02.CDS or GRMZM2G443495_T02.CDS or GRMZM2G053466_T07.CDS or GRMZM2G169087_T01.CDS or GRMZM2G117614_T01.CDS or GRMZM2G053466_T08.CDS or GRMZM2G117614_T04.CDS or GRMZM2G111309_T01.CDS or GRMZM2G053466_T04.CDS or GRMZM2G443495_T04.CDS or GRMZM2G443495_T05.CDS or GRMZM2G159542_T02.CDS or GRMZM2G117614_T03.CDS or GRMZM2G443495_T01.CDS or GRMZM2G053466_T03.CDS or GRMZM2G159542_T01.CDS or GRMZM2G053466_T01.CDS or GRMZM2G053466_T02.CDS or GRMZM2G103825_T01.CDS or GRMZM2G023023_T01.CDS or GRMZM2G053466_T06.CDS or GRMZM2G443495_T03.CDS or GRMZM2G117614_T02.CDS or GRMZM2G053466_T05.CDS. Evidence and GPR from Uniprot or BRENDA

MetaCyc:pyrimidine deoxyribonucleotides dephosphorylation
- H2O, water + H+, proton + dUTP → Diphosphate, Pyrophosphate + dUMP in the chloroplast. dUTP nucleotidohydrolase (EC 3.6.1.23), encoded by unknown gene. Evidence and GPR from Uniprot or BRENDA

MetaCyc:1D-myo-inositol hexakisphosphate biosynthesis III (Spirodela polyrrhiza)
- Adenosine 5-triphosphate + H+, proton + myo-Inositol → Adenosine 5-diphosphate + 1D-myo-Inositol 3-phosphate in the chloroplast. ATP:1D-myo-inositol 3-phosphotransferase; (EC 2.7.1.64), encoded by unknown gene. Evidence and GPR from Uniprot or BRENDA

MetaCyc:UDP-beta-L-arabinose biosynthesis I (from UDP-alpha-D-xylose)
- UDP-L-arabinose ⇌ UDP-D-xylose in the chloroplast. UDP-L-arabinose 4-epimerase (EC 5.1.3.5), encoded by Potri.016G020000 or Potri.011G156100 or Potri.001G459700 or Potri.006G022000. Evidence and GPR from Uniprot or BRENDA

MetaCyc:tetrahydrofolate biosynthesis I
- 4-Aminobenzoate; p-ABA + 6-Hydroxymethyl-7,8-dihydropterin diphosphate → Diphosphate, Pyrophosphate + 3 H+, proton + Dihydropteroate in the chloroplast. (7,8-dihydropterin-6-yl)methyl diphosphate:4-aminobenzoate 2-amino-4-hydroxy-7,8-dihydropteridine-6-methenyltransferase (EC 2.5.1.15), no gene assigned. Evidence and GPR from Uniprot or BRENDA

MetaCyc:mannitol biosynthesis
- NADPH + 3 H+, proton + D-Mannose 6-phosphate → NADP+ + D-Mannitol 1-phosphate in the chloroplast. D-mannitol-1-phosphate:NADP+ 6-oxidoreductase (EC 1.1.1.224), encoded by Potri.014G144700 or Potri.009G125100. Evidence and GPR from Uniprot or BRENDA
- 2 H+, proton + D-Mannose 6-phosphate → D-Fructose 6-phosphate in the chloroplast. D-mannose-6-phosphate aldose-ketose-isomerase (EC 5.3.1.8), encoded by Potri.004G099100 or Potri.017G115500. Evidence and GPR from Uniprot or BRENDA

MetaCyc:UDP-alpha-D-galacturonate biosynthesis I (from UDP-D-glucuronate)
- UDP-glucuronate ⇌ UDP-D-galacturonate in the chloroplast. UDP-glucuronate 4-epimerase (EC 5.1.3.6), encoded by Potri.006G178500 or Potri.002G116800 or Potri.002G146500 or Potri.001G320000 or Potri.014G068400 or Potri.003G114600 or Potri.018G100400 or Potri.012G128200 or Potri.017G059100. Evidence and GPR from Uniprot or BRENDA

MetaCyc:phosphatidylethanolamine biosynthesis II
- Adenosine 5-triphosphate + H+, proton + Ethanolamine → Adenosine 5-diphosphate + Ethanolamine phosphate in the chloroplast. ATP:ethanolamine O-phosphotransferase (EC 2.7.1.82), encoded by Potri.002G063700 or Potri.005G197500 or Potri.003G193000 or Potri.001G032000 or Potri.006G120700. Evidence and GPR from Uniprot or BRENDA

MetaCyc:pyrimidine ribonucleosides salvage II
- H2O, water + H+, proton + Cytidine → Ammonia + Uridine in the chloroplast. cytidine aminohydrolase (EC 3.5.4.5), encoded by Potri.006G150600 or Potri.018G066400. Evidence and GPR from Uniprot or BRENDA

MetaCyc:coenzyme A biosynthesis II (eukaryotic)
- (R)-4'-Phosphopantothenoyl-L-cysteine → CO2, carbon dioxide + Pantetheine 4'-phosphate in the chloroplast. N-[(R)-4'-phosphopantothenoyl]-L-cysteine carboxy-lyase (EC 4.1.1.36), encoded by Potri.015G089600 or Potri.015G089400. Evidence and GPR from Uniprot or BRENDA
- Adenosine 5-triphosphate + H+, proton + Pantetheine 4'-phosphate → Diphosphate, Pyrophosphate + Dephospho-CoA in the chloroplast. ATP:pantetheine-4'-phosphate adenylyltransferase (EC 2.7.7.3), no gene assigned. Evidence and GPR from Uniprot or BRENDA

MetaCyc:UDP-alpha-D-xylose biosynthesis
- UDP-glucuronate → CO2, carbon dioxide + UDP-D-xylose in the chloroplast. UDP-D-glucuronate carboxy-lyase (UDP-D-xylose-forming) (EC 4.1.1.35), encoded by Potri.004G189900 or Potri.009G150600 or Potri.014G129200 or Potri.002G204400 or Potri.016G080500 or Potri.008G053100 or Potri.006G214000 or Potri.001G237200 or Potri.010G207200. Evidence and GPR from Uniprot or BRENDA

MetaCyc:urea degradation II
- H2O, water + 2 H+, proton + Urea → CO2, carbon dioxide + 2 Ammonia in the chloroplast. urea amidohydrolase (EC 3.5.1.5), encoded by Potri.008G177900. Evidence and GPR from Uniprot or BRENDA

MetaCyc:pseudouridine degradation
- Adenosine 5-triphosphate + H+, proton + Pseudouridine → Adenosine 5-diphosphate + Pseudouridine 5'-phosphate in the chloroplast. ATP:pseudouridine 5'-phosphotransferase (EC 2.7.1.83), encoded by Potri.004G151600 or Potri.004G152100. Evidence and GPR from Uniprot or BRENDA
- 2 H+, proton + Uracil + D-Ribose 5-phosphate ⇌ H2O, water + Pseudouridine 5'-phosphate in the chloroplast. uracil hydro-lyase (adding D-ribose 5-phosphate;pseudouridine-5'-phosphate-forming) (EC 4.2.1.70), encoded by Potri.013G154200 or Potri.009G048600 or Potri.002G014366 or Potri.005G199300 or Potri.002G014432 or Potri.005G247000 or Potri.001G254001. Evidence and GPR from Uniprot or BRENDA

MetaCyc:GDP-L-fucose biosynthesis II (from L-fucose)
- Adenosine 5-triphosphate + H+, proton + L-Fucose → Adenosine 5-diphosphate + L-Fucose 1-phosphate in the chloroplast. ATP:L-fucose 1-phosphotransferase (EC 2.7.1.52), encoded by Potri.002G174800 or Potri.014G101400. Evidence and GPR from Uniprot or BRENDA

MetaCyc:allantoin degradation to glyoxylate II
- H2O, water + H+, proton + (S)-Ureidoglycine → Ammonia + (S)-Ureidoglycolate in the chloroplast. ureidoglycine aminohydrolase; (EC 3.5.3.26), encoded by Potri.001G150800 or Potri.003G083600. Evidence and GPR from Uniprot or BRENDA
- H2O, water + 2 H+, proton + (S)-Ureidoglycolate → CO2, carbon dioxide + 2 Ammonia + Glyoxylate in the chloroplast. (S)-ureidoglycolate amidohydrolase (decarboxylating) (EC 3.5.1.116), encoded by Potri.010G076100. Evidence and GPR from Uniprot or BRENDA

Aminobenzoate degradation
- NADPH + O2, oxygen + H+, proton + Phenol → H2O, water + NADP+ + Catechol in the chloroplast. phenol,NADPH:oxogen oxidoreductase (2-hydroxylating) (EC 1.14.13.7), no gene assigned. Evidence and GPR from Uniprot or BRENDA

MetaCyc:VTC2 cycle
- D-Mannose 1-phosphate + GDP-L-galactose → beta-L-Galactose 1-phosphate + GDP-mannose in the chloroplast. GDP-beta-L-galactose:hexose 1-phosphate guanylyltransferase (EC 2.7.7.69), encoded by Potri.001G355600 or Potri.011G087200 or Potri.017G126100. Evidence and GPR from Uniprot or BRENDA

MetaCyc:biotin biosynthesis from 8-amino-7-oxononanoate I
- S-Adenosylmethionine + 8-Amino-7-oxononanoate ⇌ S-Adenosyl-4-methylthio-2-oxobutanoate + 7,8-Diaminononanoate in the chloroplast. S-adenosyl-L-methionine:8-amino-7-oxononanoate aminotransferase (EC 2.6.1.62), encoded by Potri.006G170400 or Potri.018G095601. Evidence and GPR from Uniprot or BRENDA
- Adenosine 5-triphosphate + CO2, carbon dioxide + 7,8-Diaminononanoate → Adenosine 5-diphosphate + Orthophosphate + 2 H+, proton + Dethiobiotin in the chloroplast. 7,8-diaminononanoate:carbon-dioxide cyclo-ligase (EC 6.3.3.3), encoded by Potri.006G170400 or Potri.018G095601. Evidence and GPR from Uniprot or BRENDA

MetaCyc:UDP-alpha-D-galacturonate biosynthesis II (from D-galacturonate)
- Adenosine 5-triphosphate + H+, proton + D-Galacturonate → Adenosine 5-diphosphate + 1-Phospho-alpha-D-galacturonate in the chloroplast. ATP:D-galacturonate 1-phosphotransferase (EC 2.7.1.44), encoded by Potri.018G132300 or Potri.006G070500. Evidence and GPR from Uniprot or BRENDA

Polyketide sugar unit biosynthesis
- dTDP-4-oxo-6-deoxy-D-glucose → dTDP-4-dehydro-beta-L-rhamnose in the chloroplast. dTDP-4-dehydro-6-deoxy-alpha-D-glucose 3,5-epimerase; (EC 5.1.3.13), encoded by Potri.001G112000 or Potri.003G120000 or Potri.018G008800. Evidence and GPR from Uniprot or BRENDA
- NADPH + H+, proton + dTDP-4-dehydro-beta-L-rhamnose → NADP+ + dTDP-L-rhamnose in the chloroplast. dTDP-beta-L-rhamnose:NADP+ 4-oxidoreductase; (EC 1.1.1.133), encoded by Potri.001G112000 or Potri.003G120000 or Potri.018G008800. Evidence and GPR from Uniprot or BRENDA

MetaCyc:6-hydroxymethyl-dihydropterin diphosphate biosynthesis I
- H2O, water + 7,8-Dihydroneopterin 3'-triphosphate → Diphosphate, Pyrophosphate + 3 H+, proton + Dihydroneopterin phosphate in the chloroplast. 7,8-dihydroneopterin 3'-triphosphate diphosphohydrolase (EC 3.6.1.67), encoded by Potri.008G114300 or Potri.008G114400 or Potri.010G131700. Evidence and GPR from Uniprot or BRENDA
- 7,8-Dihydroneopterin → 6-(Hydroxymethyl)-7,8-dihydropterin + Glycolaldehyde in the chloroplast. 7,8-dihydroneopterin glycolaldehyde-lyase [6-(hydroxymethyl)-7,8-dihydropterin-forming] (EC 4.1.2.25), encoded by Potri.016G067200. Evidence and GPR from Uniprot or BRENDA

Steroid hormone biosynthesis
- NADP+ + Estradiol-17beta ⇌ NADPH + H+, proton + Estrone in the chloroplast. estradiol-17beta:NADP+ 17-oxidoreductase (EC 1.1.1.51, 1.1.1.62), encoded by Potri.005G136200 or Potri.019G114100 or Potri.014G185500 or Potri.T049500 or Potri.007G040900 or Potri.019G073200 or Potri.T163600 or Potri.016G048800 or Potri.012G101900 or Potri.013G100200 or Potri.016G048900 or Potri.015G099900 or Potri.015G100101 or Potri.015G100000 or Potri.T163700 or Potri.012G102000. Evidence and GPR from Uniprot or BRENDA

Anthocyanin biosynthesis
- UDP-Glucose + Cyanidin → Uridine diphosphate + H+, proton + Cyanidin 3-O-glucoside in the chloroplast. UDP-glucose:anthocyanidin 3-O-D-glucosyltransferase (EC 2.4.1.115), encoded by Potri.006G007300 or Potri.016G017400 or Potri.016G017166 or Potri.007G030300 or Potri.007G030200 or Potri.019G090400 or Potri.013G143900 or Potri.018G096000 or Potri.006G007501 or Potri.014G041800 or Potri.007G029800 or Potri.006G179700 or Potri.006G007100 or Potri.013G118700 or Potri.006G007200 or Potri.007G030500 or Potri.006G007700 or Potri.006G171000 or Potri.007G030400 or Potri.014G026300 or Potri.009G133300 or Potri.009G078400. Evidence and GPR from Uniprot or BRENDA

MetaCyc:anthocyanidin modification (Arabidopsis)
- UDP-Glucose + Cyanidin → Uridine diphosphate + H+, proton + Cyanidin 3-O-glucoside in the chloroplast. UDP-glucose:anthocyanidin 3-O-D-glucosyltransferase (EC 2.4.1.115), encoded by Potri.006G007300 or Potri.016G017400 or Potri.016G017166 or Potri.007G030300 or Potri.007G030200 or Potri.019G090400 or Potri.013G143900 or Potri.018G096000 or Potri.006G007501 or Potri.014G041800 or Potri.007G029800 or Potri.006G179700 or Potri.006G007100 or Potri.013G118700 or Potri.006G007200 or Potri.007G030500 or Potri.006G007700 or Potri.006G171000 or Potri.007G030400 or Potri.014G026300 or Potri.009G133300 or Potri.009G078400. Evidence and GPR from Uniprot or BRENDA

MetaCyc:allantoin degradation to ureidoglycolate I (urea producing)
- H2O, water + (S)-Allantoin → Allantoate in the chloroplast. (S)-allantoin amidohydrolase (EC 3.5.2.5), encoded by Potri.004G041800 or Potri.011G051100. Evidence and GPR from Uniprot or BRENDA
- H2O, water + Allantoate → Urea + (S)-Ureidoglycolate in the chloroplast. allantoate amidinohydrolase (EC 3.5.3.4), no gene assigned. Evidence and GPR from Uniprot or BRENDA

MetaCyc:GDP-L-fucose biosynthesis I (from GDP-D-mannose)
- GDP-mannose → H2O, water + GDP-4-dehydro-6-deoxy-D-mannose in the chloroplast. GDP-alpha-D-mannose 4,6-hydro-lyase (GDP-4-dehydro-alpha-D-rhamnose-forming); (EC 4.2.1.47), encoded by Potri.005G116200 or Potri.007G013900. Evidence and GPR from Uniprot or BRENDA

MetaCyc:L-asparagine degradation I
- H2O, water + L-Asparagine → Ammonia + Aspartate in the chloroplast. L-asparagine amidohydrolase (EC 3.5.1.1, 3.5.1.38, 3.5.5.4), encoded by Potri.004G199600 or Potri.006G207700 or Potri.009G161001 or Potri.016G074200 or Potri.002G122900 or Potri.014G080600 or Potri.012G063400 or Potri.014G022900. Evidence and GPR from Uniprot or BRENDA

MetaCyc:guanine and guanosine salvage III
- Adenosine 5-triphosphate + H+, proton + Guanosine → Adenosine 5-diphosphate + GMP in the chloroplast. ATP:guanosine 5'-phosphotransferase (EC 2.7.1.73), no gene assigned. Evidence and GPR from Uniprot or BRENDA

MetaCyc:4-aminobutanoate degradation I
- H2O, water + NAD+ + Succinate semialdehyde → NADH + H+, proton + Succinate in the chloroplast. succinate-semialdehyde:NAD+ oxidoreductase (EC 1.2.1.16, 1.2.1.24), encoded by Potri.016G102000 or Potri.010G174000 or Potri.008G081900. Evidence and GPR from Uniprot or BRENDA
- alpha-Ketoglutarate, 2-Oxoglutarate + H+, proton + 4-Aminobutanoate ⇌ Glutamate + Succinate semialdehyde in the chloroplast. 4-aminobutanoate:2-oxoglutarate aminotransferase (EC 2.6.1.19), encoded by Potri.016G018500 or Potri.006G020900. Evidence and GPR from Uniprot or BRENDA

MetaCyc:4-aminobutanoate degradation IV
- H2O, water + NAD+ + Succinate semialdehyde → NADH + H+, proton + Succinate in the chloroplast. succinate-semialdehyde:NAD+ oxidoreductase (EC 1.2.1.16, 1.2.1.24), encoded by Potri.016G102000 or Potri.010G174000 or Potri.008G081900. Evidence and GPR from Uniprot or BRENDA

MetaCyc:ketogenesis
- (S)-3-Hydroxy-3-methylglutaryl-CoA → [FA0705] CoA 2:0 [Acetyl coenzyme A] + 4 H+, proton + Acetoacetate in the chloroplast. (S)-3-hydroxy-3-methylglutaryl-CoA acetoacetate-lyase (acetyl-CoA-forming) (EC 4.1.3.4), encoded by Potri.001G274100 or Potri.009G068600 or Potri.006G036800 or Potri.016G035100. Evidence and GPR from Uniprot or BRENDA
- H2O, water + [FA0705] CoA 2:0 [Acetyl coenzyme A] + Acetoacetyl-CoA → CoA + (S)-3-Hydroxy-3-methylglutaryl-CoA in the chloroplast. acetyl-CoA:acetoacetyl-CoA C-acetyltransferase (thioester-hydrolysing, carboxymethyl-forming) (EC 2.3.3.10), encoded by Potri.003G120300 or Potri.001G111700 or Potri.003G120400. Evidence and GPR from Uniprot or BRENDA

MetaCyc:pyruvate fermentation to (S)-lactate
- NAD+ + (S)-Lactate ⇌ NADH + Pyruvate + 2 H+, proton in the chloroplast. (S)-lactate:NAD+ oxidoreductase (EC 1.1.1.27), encoded by Potri.003G111200 or Potri.001G122400. Evidence and GPR from Uniprot or BRENDA

MetaCyc:pyrimidine deoxyribonucleosides salvage
- H2O, water + H+, proton + Deoxycytidine → Ammonia + Deoxyuridine in the chloroplast. deoxycytidine aminohydrolase (EC 3.5.4.5), encoded by Potri.006G150600 or Potri.018G066400. Evidence and GPR from Uniprot or BRENDA

MetaCyc:S-methyl-5'-thioadenosine degradation I
- H2O, water + 5'-Methylthioadenosine → Adenine + 5-Methylthio-D-ribose in the chloroplast. methylthioadenosine methylthioribohydrolase (EC 3.2.2.16, 3.2.2.9), encoded by Potri.004G167200 or Potri.019G050200. Evidence and GPR from Uniprot or BRENDA
- Adenosine 5-triphosphate + H+, proton + 5-Methylthio-D-ribose → Adenosine 5-diphosphate + S-Methyl-5-thio-D-ribose 1-phosphate in the chloroplast. ATP:S5-methyl-5-thio-D-ribose 1-phosphotransferase (EC 2.7.1.100), encoded by Potri.009G094800 or Potri.001G299700. Evidence and GPR from Uniprot or BRENDA

MetaCyc:heme a biosynthesis
- H2O, water + 2 H+, proton + [PR010301] trans_trans-Farnesyl_diphosphate + Heme → Diphosphate, Pyrophosphate + Heme O in the chloroplast. (2E,6E)-farnesyl-diphosphate:protoheme IX farnesyltranstransferase (EC 2.5.1.141), encoded by Potri.002G216100. Evidence and GPR from Uniprot or BRENDA

Lipopolysaccharide biosynthesis
- H2O, water + UDP-3-O-(3-hydroxytetradecanoyl)-N-acetylglucosamine → Acetate + H+, proton + UDP-3-O-(3-hydroxytetradecanoyl)-D-glucosamine in the chloroplast. UDP-3-O-[(3R)-3-hydroxymyristoyl]-N-acetylglucosamine amidohydrolase (EC 3.5.1.108), encoded by Potri.010G106400 or Potri.T177300. Evidence and GPR from Uniprot or BRENDA

MetaCyc:fructose 2,6-bisphosphate biosynthesis
- Adenosine 5-triphosphate + H+, proton + D-Fructose 6-phosphate → Adenosine 5-diphosphate + beta-D-Fructose 2,6-bisphosphate in the chloroplast. ATP:D-fructose-6-phosphate 2-phosphotransferase (EC 2.7.1.105), encoded by Potri.014G145900 or Potri.005G037900 or Potri.001G279100 or Potri.009G073800. Evidence and GPR from Uniprot or BRENDA

MetaCyc:cyanide degradation
- Cysteine + Hydrogen cyanide ⇌ H+, proton + Hydrosulfide + 3-Cyano-L-alanine in the chloroplast. L-cysteine hydrogen-sulfide-lyase (adding HCN) (EC 4.4.1.9), encoded by Potri.002G160800 or Potri.014G086300. Evidence and GPR from Uniprot or BRENDA

MetaCyc:cyanide detoxification I
- Cysteine + Hydrogen cyanide ⇌ H+, proton + Hydrosulfide + 3-Cyano-L-alanine in the chloroplast. L-cysteine hydrogen-sulfide-lyase (adding HCN) (EC 4.4.1.9), encoded by Potri.002G160800 or Potri.014G086300. Evidence and GPR from Uniprot or BRENDA
- H2O, water + 3-Cyano-L-alanine → L-Asparagine in the chloroplast. L-asparagine hydro-lyase (3-cyanoalanine-forming) (EC 3.5.5.4, 4.2.1.65), encoded by Potri.004G199600 or Potri.006G207700 or Potri.009G161001 or Potri.016G074200. Evidence and GPR from Uniprot or BRENDA

MetaCyc:cinnamate esters biosynthesis
- UDP-Glucose + trans-Cinnamate → Uridine diphosphate + H+, proton + trans-Cinnamoyl beta-D-glucoside in the chloroplast. UDPglucose:trans-cinnamate beta-D-glucosyltransferase (EC 2.4.1.177), encoded by Potri.001G303400 or Potri.009G099100 or Potri.001G303801 or Potri.001G303500 or Potri.007G049600 or Potri.009G095500 or Potri.005G008100 or Potri.001G303700 or Potri.001G303000 or Potri.009G098966 or Potri.005G036100 or Potri.009G098400 or Potri.001G303600 or Potri.014G024900 or Potri.001G303200 or Potri.001G302300 or Potri.001G302400 or Potri.009G099032 or Potri.001G303300. Evidence and GPR from Uniprot or BRENDA

MetaCyc:D-mannose degradation I
- 2 H+, proton + D-Mannose 6-phosphate → D-Fructose 6-phosphate in the chloroplast. D-mannose-6-phosphate aldose-ketose-isomerase (EC 5.3.1.8), encoded by Potri.004G099100 or Potri.017G115500. Evidence and GPR from Uniprot or BRENDA

MetaCyc:mannitol degradation II
- 2 H+, proton + D-Mannose 6-phosphate → D-Fructose 6-phosphate in the chloroplast. D-mannose-6-phosphate aldose-ketose-isomerase (EC 5.3.1.8), encoded by Potri.004G099100 or Potri.017G115500. Evidence and GPR from Uniprot or BRENDA

MetaCyc:coniferin metabolism
- H2O, water + Coniferin → Glucose + Coniferyl alcohol in the chloroplast. coniferin beta-D-glucosidase (EC 3.2.1.126), no gene assigned. Evidence and GPR from Uniprot or BRENDA

MetaCyc:glycerol degradation I
- Adenosine 5-triphosphate + Glycerol ⇌ Adenosine 5-diphosphate + H+, proton + sn-Glycerol 3-phosphate in the chloroplast. ATP:glycerol 3-phosphotransferase (EC 2.7.1.30), encoded by Potri.009G122300 or Potri.003G030900. Evidence and GPR from Uniprot or BRENDA

MetaCyc:UDP-beta-L-rhamnose biosynthesis
- UDP-Glucose + 2 H+, proton → H2O, water + UDP-4-dehydro-6-deoxy-D-glucose in the chloroplast. UDP-glucose 4,6-hydro-lyase (UDP-4-dehydro-6-deoxy-D-glucose-forming) (EC 4.2.1.76), encoded by Potri.001G383500 or Potri.011G103700 or Potri.006G272700. Evidence and GPR from Uniprot or BRENDA

MetaCyc:L-serine biosynthesis II
- Pyruvate + Serine + H+, proton ⇌ L-Alanine + Hydroxypyruvate in the chloroplast. L-serine:pyruvate aminotransferase (EC 2.6.1.51), encoded by Potri.001G253300 or Potri.009G047700. Evidence and GPR from Uniprot or BRENDA

MetaCyc:UDP-alpha-D-glucuronate biosynthesis (from myo-inositol)
- Adenosine 5-triphosphate + H+, proton + D-Glucuronate → Adenosine 5-diphosphate + D-Glucuronate 1-phosphate in the chloroplast. ATP:D-glucuronate 1-phosphotransferase (EC 2.7.1.43), encoded by Potri.001G343400. Evidence and GPR from Uniprot or BRENDA

Pentose and glucuronate interconversions
- Adenosine 5-triphosphate + H+, proton + D-Glucuronate → Adenosine 5-diphosphate + D-Glucuronate 1-phosphate in the chloroplast. ATP:D-glucuronate 1-phosphotransferase (EC 2.7.1.43), encoded by Potri.001G343400. Evidence and GPR from Uniprot or BRENDA
- H2O, water + 2 NAD+ + UDP-Glucose → 2 NADH + UDP-glucuronate in the chloroplast. UDP-glucose:NAD+ 6-oxidoreductase (EC 1.1.1.22), encoded by Potri.008G094300 or Potri.010G159800 or Potri.017G092000 or Potri.004G118600. Evidence and GPR from Uniprot or BRENDA

MetaCyc:trehalose biosynthesis I
- UDP-Glucose + D-Glucose 6-phosphate → Uridine diphosphate + H+, proton + alpha,alpha'-Trehalose 6-phosphate in the chloroplast. UDP-glucose:D-glucose-6-phosphate 1-alpha-D-glucosyltransferase (EC 2.4.1.15), encoded by Potri.001G139500 or Potri.006G175500 or Potri.015G074000 or Potri.010G104500 or Potri.018G097700 or Potri.008G136500 or Potri.012G078500 or Potri.011G070900 or Potri.003G094500 or Potri.004G061500 or Potri.001G383600 or Potri.011G103900 or Potri.004G064600. Evidence and GPR from Uniprot or BRENDA

MetaCyc:glycine biosynthesis
- L-Threonine ⇌ Glycine + Acetaldehyde in the chloroplast. L-threonine acetaldehyde-lyase (glycine-forming) (EC 4.1.2.48, 4.1.2.5), encoded by Potri.013G046400 or Potri.019G018500. Evidence and GPR from Uniprot or BRENDA

MetaCyc:UDP-alpha-D-glucuronate biosynthesis (from UDP-glucose)
- H2O, water + 2 NAD+ + UDP-Glucose → 2 NADH + UDP-glucuronate in the chloroplast. UDP-glucose:NAD+ 6-oxidoreductase (EC 1.1.1.22), encoded by Potri.008G094300 or Potri.010G159800 or Potri.017G092000 or Potri.004G118600. Evidence and GPR from Uniprot or BRENDA

MetaCyc:L-methionine degradation I (to L-homocysteine)
- H2O, water + Adenosylhomocysteine → Homocysteine + Adenosine in the chloroplast. S-adenosyl-L-homocysteine hydrolase (EC 3.13.2.1), encoded by Potri.001G320500 or Potri.017G059400. Evidence and GPR from Uniprot or BRENDA

MetaCyc:sphingolipid biosynthesis (plants)
- Adenosine 5-triphosphate + H+, proton + Sphinganine → Adenosine 5-diphosphate + Sphinganine 1-phosphate in the chloroplast. ATP:sphinganine 1-phosphotransferase (EC 2.7.1.91), encoded by Potri.010G255600 or Potri.011G043500 or Potri.008G002100. Evidence and GPR from Uniprot or BRENDA

Sphingolipid metabolism
- Adenosine 5-triphosphate + H+, proton + Sphinganine → Adenosine 5-diphosphate + Sphinganine 1-phosphate in the chloroplast. ATP:sphinganine 1-phosphotransferase (EC 2.7.1.91), encoded by Potri.010G255600 or Potri.011G043500 or Potri.008G002100. Evidence and GPR from Uniprot or BRENDA
- Sphinganine 1-phosphate → Hexadecanal + Ethanolamine phosphate in the chloroplast. sphinganine-1-phosphate pamlmitaldehyde-lyase (EC 4.1.2.27), encoded by Potri.003G168801 or Potri.001G059000. Evidence and GPR from Uniprot or BRENDA